A KEGG organism pathway
Organism: Acipenser ruthenus (sterlet) (Eukaryotes > Animals > Fishes > other Actinopterygii) (part 2 of 2)
The steps and any description are KEGG's general ones. This genome's genes are matched to them by orthology.

[Further reactions]
* L-Glutamate <=> 4-Aminobutanoate. L-Glutamate <=> 4-Aminobutanoate + CO2 (R00261, EC 4.1.1.15). Catalysed by glutamate decarboxylase: 117394854, 117399588, 117400536, 117409527, 117426901, 117435340.
* 4-Aminobutanoate <=> Succinate semialdehyde. 4-Aminobutanoate + 2-Oxoglutarate <=> Succinate semialdehyde + L-Glutamate (R01648, EC 2.6.1.19). Catalysed by 4-aminobutyrate aminotransferase / (S)-3-amino-2-methylpropionate transaminase: 117418383, abat (117973469).
* L-Glutamate <=> L-Glutamyl-tRNA(Glu). tRNA(Glu) + L-Glutamate + ATP <=> L-Glutamyl-tRNA(Glu) + Diphosphate + AMP (R05578, EC 6.1.1.17). Catalysed by glutamyl-tRNA synthetase: ears2 (117431594); bifunctional glutamyl/prolyl-tRNA synthetase: 117403116, 117411129.
* 5-Aminolevulinate <=> Porphobilinogen. 2 5-Aminolevulinate <=> Porphobilinogen + 2 H2O (R00036, EC 4.2.1.24). Catalysed by porphobilinogen synthase: 117396695, 117974025.
* Porphobilinogen <=> Hydroxymethylbilane. 4 Porphobilinogen + H2O <=> Hydroxymethylbilane + 4 Ammonia (R00084, EC 2.5.1.61). Catalysed by hydroxymethylbilane synthase: 117397321, 117966672.
* Hydroxymethylbilane <=> Uroporphyrinogen III. Hydroxymethylbilane <=> Uroporphyrinogen III + H2O (R03165, EC 4.2.1.75). Catalysed by uroporphyrinogen-III synthase: uros (117417782).
* Isocitrate <=> 2-Oxoglutarate. Isocitrate + NAD+ <=> 2-Oxoglutarate + CO2 + NADH + H+ (R00709, EC 1.1.1.41). Catalysed by isocitrate dehydrogenase (NAD+): idh3g (117401778), 117403993, 117404200, 117406546, idh3a (117427848), 117973521.
* 3-Phospho-D-glycerate <=> 3-Phosphonooxypyruvate. 3-Phospho-D-glycerate + NAD+ <=> 3-Phosphonooxypyruvate + NADH + H+ (R01513, EC 1.1.1.95). Catalysed by D-3-phosphoglycerate dehydrogenase / 2-oxoglutarate reductase: 117404859, 117426220.
* D-Ribose 5-phosphate <=> 5-Phospho-alpha-D-ribose 1-diphosphate. ATP + D-Ribose 5-phosphate <=> AMP + 5-Phospho-alpha-D-ribose 1-diphosphate (R01049, EC 2.7.6.1). Catalysed by ribose-phosphate pyrophosphokinase: 117405604, 117407498, 117430780, 117963541, 117971104.
* L-Pipecolate <=> (S)-2,3,4,5-Tetrahydropyridine-2-carboxylate. L-Pipecolate + Oxygen <=> (S)-2,3,4,5-Tetrahydropyridine-2-carboxylate + Hydrogen peroxide (R02204, EC 1.5.3.7). Catalysed by sarcosine oxidase / L-pipecolate oxidase: 117429317, 117963315.
* L-2-Aminoadipate 6-semialdehyde <=> L-2-Aminoadipate. L-2-Aminoadipate 6-semialdehyde + NAD+ + H2O <=> L-2-Aminoadipate + NADH + H+ (R03102, EC 1.2.1.31). Catalysed by aldehyde dehydrogenase family 7 member A1: 117409000, 117418586.
* L-2-Aminoadipate 6-semialdehyde <=> L-2-Aminoadipate. L-2-Aminoadipate 6-semialdehyde + NADP+ + H2O <=> L-2-Aminoadipate + NADPH + H+ (R03103, EC 1.2.1.31). Catalysed by aldehyde dehydrogenase family 7 member A1: 117409000, 117418586.
* L-Serine <=> 5,10-Methylenetetrahydromethanopterin. L-Serine + 5,6,7,8-Tetrahydromethanopterin <=> 5,10-Methylenetetrahydromethanopterin + Glycine + H2O (R09099, EC 2.1.2.1). Catalysed by glycine hydroxymethyltransferase: 117401100, 117966997, shmt1.
* 2-Phospho-D-glycerate <=> 3-Phospho-D-glycerate (R01518, EC 5.4.2.11). Catalysed by 2,3-bisphosphoglycerate-dependent phosphoglycerate mutase: 117397785, pgam1b (117414807), 117418296, 117966109, 117966475; bisphosphoglycerate/phosphoglycerate mutase: 117415332, 117419669.
* alpha-D-Glucose 6-phosphate <=> beta-D-Fructose 6-phosphate (R02740, EC 5.3.1.9). Catalysed by glucose-6-phosphate isomerase: 117424029, gpib.
* Homogentisate <=> 4-Maleylacetoacetate. Homogentisate + Oxygen <=> 4-Maleylacetoacetate (R02519, EC 1.13.11.5). Catalysed by homogentisate 1,2-dioxygenase: 117405197, 117972906.
* 4-Maleylacetoacetate <=> 4-Fumarylacetoacetate (R03181, EC 5.2.1.2). Catalysed by maleylacetoacetate isomerase: 117417315, 117422173.
* 3-Fumarylpyruvate <=> Fumarate + Pyruvate. 3-Fumarylpyruvate + H2O <=> Fumarate + Pyruvate (R01085, EC 3.7.1.5). Catalysed by acylpyruvate hydrolase: fahd1 (117418008), 117431732.
* Gentisate aldehyde <=> 2,5-Dihydroxybenzoate. 2,5-Dihydroxybenzoate + Hydrogen peroxide <=> Gentisate aldehyde + Oxygen + H2O (R02657, EC 1.2.3.1). Catalysed by aldehyde oxidase: aox5 (117402944).
* S-(Hydroxymethyl)glutathione <=> S-Formylglutathione. S-(Hydroxymethyl)glutathione + NAD+ <=> S-Formylglutathione + NADH + H+ (R06983, EC 1.1.1.284). Catalysed by S-(hydroxymethyl)glutathione dehydrogenase / alcohol dehydrogenase: 117408703, 117420552, 117420553, 117420700, 117420756, 117421376, 117962758, 117972433.
* S-Formylglutathione <=> Formate. S-Formylglutathione + H2O <=> Formate + Glutathione (R00527, EC 3.1.2.12). Catalysed by S-formylglutathione hydrolase: esd (117406846).
* 5-Methyltetrahydrofolate <=> 5,10-Methylenetetrahydrofolate. 5-Methyltetrahydrofolate + NADP+ <=> 5,10-Methylenetetrahydrofolate + NADPH + H+ (R01224, EC 1.5.1.53). Catalysed by methylenetetrahydrofolate reductase (NADPH): 117425554, 117426084.
* D-Gluconic acid <=> 6-Phospho-D-gluconate. ATP + D-Gluconic acid <=> ADP + 6-Phospho-D-gluconate (R01737, EC 2.7.1.12). Catalysed by gluconokinase: 117408426.
* Xanthine <=> Urate. Xanthine + NAD+ + H2O <=> Urate + NADH + H+ (R02103, EC 1.17.1.4). Catalysed by xanthine dehydrogenase/oxidase: xdh (117402411).
* Urate <=> 5-Hydroxyisourate. Urate + Oxygen + H2O <=> 5-Hydroxyisourate + Hydrogen peroxide (R02106, EC 1.7.3.3). Catalysed by urate oxidase: uox (117411523).
* 5-Hydroxyisourate <=> 5-Hydroxy-2-oxo-4-ureido-2,5-dihydro-1H-imidazole-5-carboxylate. 5-Hydroxyisourate + H2O <=> 5-Hydroxy-2-oxo-4-ureido-2,5-dihydro-1H-imidazole-5-carboxylate (R06601, EC 3.5.2.17). Catalysed by 5-hydroxyisourate hydrolase: 117424764.
* (S)-Allantoin <=> Allantoate. (S)-Allantoin + H2O <=> Allantoate (R02425, EC 3.5.2.5). Catalysed by allantoinase: zgc:103559 (117423421).
* Allantoate <=> (S)-Ureidoglycolate + Urea. Allantoate + H2O <=> (S)-Ureidoglycolate + Urea (R02422, EC 3.5.3.4). Catalysed by allantoicase: allc (117410735).
* Ammonia <=> L-Glutamine. ATP + L-Glutamate + Ammonia <=> ADP + Orthophosphate + L-Glutamine (R00253, EC 6.3.1.2). Catalysed by glutamine synthetase: 117396912, 117410715, 117417421, 117973963.
* 1,3,7-Trimethyluric acid <=> 3,6,8-Trimethylallantoin. 1,3,7-Trimethyluric acid + Oxygen + 2 H2O <=> 3,6,8-Trimethylallantoin + CO2 + Hydrogen peroxide (R07981, EC 1.7.3.3). Catalysed by urate oxidase: uox.
* 3'-Phosphoadenylyl sulfate <=> Adenylyl sulfate. 3'-Phosphoadenylyl sulfate + H2O <=> Adenylyl sulfate + Orthophosphate (R00508, EC 3.1.3.7). Catalysed by 3'(2'), 5'-bisphosphate nucleotidase: bpnt1 (117402424); Golgi-resident PAP phosphatase: bpnt2 (117395015).
* Sulfite <=> Sulfate. Sulfite + Oxygen + H2O <=> Sulfate + Hydrogen peroxide (R00533, EC 1.8.3.1). Catalysed by sulfite oxidase: 117401088, 117966892.
* Hydrogen sulfide <=> S-Sulfanylglutathione. Hydrogen sulfide + Glutathione + Quinone <=> S-Sulfanylglutathione + Hydroquinone (R11929, EC 1.8.5.8). Catalysed by eukaryotic sulfide quinone oxidoreductase: 117429902, 117963045.
* S-Sulfanylglutathione <=> Sulfite. S-Sulfanylglutathione + Oxygen + H2O <=> Glutathione + Sulfite (R08678, EC 1.13.11.18). Catalysed by sulfur dioxygenase: 117433799, 117964786.
* Methanethiol <=> Hydrogen sulfide. Methanethiol + Oxygen + H2O <=> Hydrogen sulfide + Formaldehyde + Hydrogen peroxide (R01851, EC 1.8.3.4). Catalysed by methanethiol oxidase: 117395122, 117965128.
* Carbamoyl phosphate <=> Ammonia + CO2. 2 ATP + Ammonia + CO2 + H2O <=> 2 ADP + Orthophosphate + Carbamoyl phosphate (R00149, EC 6.3.4.16). Catalysed by carbamoyl-phosphate synthase (ammonia): cps1 (117412900).
* D-Glucose 1-phosphate <=> UDP-glucose. UTP + D-Glucose 1-phosphate <=> Diphosphate + UDP-glucose (R00289, EC 2.7.7.9). Catalysed by UTP--glucose-1-phosphate uridylyltransferase: 117398574, 117402790, ugp2b (117411470), 117962565.
* UDP-glucose <=> UDP-glucuronate. UDP-glucose + H2O + 2 NAD+ <=> UDP-glucuronate + 2 NADH + 2 H+ (R00286, EC 1.1.1.22). Catalysed by UDPglucose 6-dehydrogenase: ugdh (117408708), 117413003.
* O-Phospho-L-serine <=> L-Serine. O-Phospho-L-serine + H2O <=> L-Serine + Orthophosphate (R00582, EC 3.1.3.3). Catalysed by phosphoserine phosphatase: 117429096, 117430722.
* Ethanol <=> Acetaldehyde. Ethanol + NADP+ <=> Acetaldehyde + NADPH + H+ (R00746, EC 1.1.1.2). Catalysed by alcohol dehydrogenase (NADP+): 117403625, 117403919, 117410631, 117416450.
* Ethanol <=> Acetaldehyde. Ethanol + NAD+ <=> Acetaldehyde + NADH + H+ (R00754, EC 1.1.1.1). Catalysed by S-(hydroxymethyl)glutathione dehydrogenase / alcohol dehydrogenase: 117408703, 117420552, 117420553, 117420700, 117420756, 117421376, 117962758, 117972433.
* D-Fructose <=> D-Fructose 1-phosphate. ATP + D-Fructose <=> ADP + D-Fructose 1-phosphate (R00866, EC 2.7.1.3). Catalysed by ketohexokinase: khk (117410856).
* D-Fructose 1-phosphate <=> Glycerone phosphate. D-Fructose 1-phosphate <=> Glycerone phosphate + D-Glyceraldehyde (R02568, EC 4.1.2.13). Catalysed by fructose-bisphosphate aldolase, class I: 117429763, 117430686, 117968205.
* alpha-D-Glucose <=> beta-D-Glucose (R01602, EC 5.1.3.3). Catalysed by aldose 1-epimerase: galm (117410506), 117972495.
* D-Glucono-1,5-lactone <=> D-Gluconic acid. D-Glucono-1,5-lactone + H2O <=> D-Gluconic acid (R01519, EC 3.1.1.17). Catalysed by gluconolactonase: 117406189, 117407525, 117972820.
* beta-D-Glucose <=> beta-D-Glucose 6-phosphate. ATP + beta-D-Glucose <=> ADP + beta-D-Glucose 6-phosphate (R01600, EC 2.7.1.1, 2.7.1.2). Catalysed by hexokinase: 117397867, 117413428, 117416148, 117416149, hk1 (117417793), hkdc1 (117417794), 117971975; glucokinase: gck (117397918).
* beta-D-Glucose <=> beta-D-Glucose 6-phosphate. beta-D-Glucose + ADP <=> beta-D-Glucose 6-phosphate + AMP (R09086, EC 2.7.1.147). Catalysed by ADP-dependent glucokinase: 117402830, 117410593, 117428186, 117963209.
* alpha-D-Glucose <=> alpha-D-Glucose 6-phosphate. ATP + alpha-D-Glucose <=> ADP + alpha-D-Glucose 6-phosphate (R01786, EC 2.7.1.1, 2.7.1.2). Catalysed by hexokinase: 117397867, 117413428, 117416148, 117416149, hk1, hkdc1, 117971975; glucokinase: gck.
* alpha-D-Glucose <=> alpha-D-Glucose 6-phosphate. alpha-D-Glucose + ADP <=> alpha-D-Glucose 6-phosphate + AMP (R09085, EC 2.7.1.147). Catalysed by ADP-dependent glucokinase: 117402830, 117410593, 117428186, 117963209.
* D-Glucose 1-phosphate <=> alpha-D-Glucose 6-phosphate (R00959, EC 5.4.2.2). Catalysed by phosphoglucomutase: 117402096, 117416462; phosphoglucomutase / phosphopentomutase: 117409595, 117420983.
* Butanoyl-CoA <=> Crotonoyl-CoA. Butanoyl-CoA + FAD <=> FADH2 + Crotonoyl-CoA (R01175, EC 1.3.8.1). Catalysed by butyryl-CoA dehydrogenase: 117426912, 117427594.
* Benzoyl phosphate <=> Benzoate. Benzoyl phosphate + H2O <=> Benzoate + Orthophosphate (R01421, EC 3.6.1.7). Catalysed by acylphosphatase: 117398509, 117403411, 117418180, 117967831.
* D-Glucuronate <=> D-Glucuronate 1-phosphate. ATP + D-Glucuronate <=> ADP + D-Glucuronate 1-phosphate (R01476, EC 2.7.1.43). Catalysed by glucuronokinase: 117397055, 117966625.
* Pyridoxal <=> 4-Pyridoxate. Pyridoxal + Oxygen + H2O <=> 4-Pyridoxate + Hydrogen peroxide (R01709, EC 1.2.3.1). Catalysed by aldehyde oxidase: aox5.
* Pyridoxamine <=> Pyridoxal. Pyridoxamine + H2O + Oxygen <=> Pyridoxal + Ammonia + Hydrogen peroxide (R01710, EC 1.4.3.5). Catalysed by pyridoxamine 5'-phosphate oxidase: pnpo (117433266).
* Pyridoxine <=> Pyridoxal. Pyridoxine + Oxygen <=> Pyridoxal + Hydrogen peroxide (R01711, EC 1.4.3.5). Catalysed by pyridoxamine 5'-phosphate oxidase: pnpo.
* L-Threonine <=> Glycine. L-Threonine <=> Glycine + Acetaldehyde (R00751, EC 4.1.2.48). Catalysed by threonine aldolase: tha1 (117424439).
* (S)-Lactate <=> Pyruvate. (S)-Lactate + NAD+ <=> Pyruvate + NADH + H+ (R00703, EC 1.1.1.27). Catalysed by L-lactate dehydrogenase: 117414523, 117419441, 117432406, 117432469, 117434898, 117435023.
* epsilon-Caprolactone <=> 6-Hydroxyhexanoic acid. epsilon-Caprolactone + H2O <=> 6-Hydroxyhexanoic acid (R03751, EC 3.1.1.17). Catalysed by gluconolactonase: 117406189, 117407525, 117972820.
* 6-Hydroxyhexanoic acid <=> Adipate semialdehyde. 6-Hydroxyhexanoic acid + NADP+ <=> Adipate semialdehyde + NADPH + H+ (R05231, EC 1.1.1.2). Catalysed by alcohol dehydrogenase (NADP+): 117403625, 117403919, 117410631, 117416450.
* meso-2,6-Diaminoheptanedioate <=> L-Lysine. meso-2,6-Diaminoheptanedioate <=> L-Lysine + CO2 (R00451, EC 4.1.1.20). Catalysed by diaminopimelate decarboxylase: 117419419.
* 3-Hydroxy-3-(4-methylpent-3-en-1-yl)glutaryl-CoA <=> 7-Methyl-3-oxo-6-octenoyl-CoA. 3-Hydroxy-3-(4-methylpent-3-en-1-yl)glutaryl-CoA <=> 7-Methyl-3-oxo-6-octenoyl-CoA + Acetate (R08090, EC 4.1.3.4). Catalysed by hydroxymethylglutaryl-CoA lyase: hmgcll1 (117402758), 117413892, 117964594.
* 3-Hydroxy-5-methylhex-4-enoyl-CoA <=> 5-Methyl-3-oxo-4-hexenoyl-CoA. 3-Hydroxy-5-methylhex-4-enoyl-CoA + NAD+ <=> 5-Methyl-3-oxo-4-hexenoyl-CoA + NADH + H+ (R08094, EC 1.1.1.35). Catalysed by 3-hydroxyacyl-CoA dehydrogenase: 117409124, hadh.
* O-Phospho-L-serine <=> 3-Phosphonooxypyruvate. O-Phospho-L-serine + 2-Oxoglutarate <=> 3-Phosphonooxypyruvate + L-Glutamate (R04173, EC 2.6.1.52). Catalysed by phosphoserine aminotransferase: psat1 (117420734).
* Protoanemonin <=> cis-Acetylacrylate. Protoanemonin + H2O <=> cis-Acetylacrylate (R05510, EC 3.1.1.45). Catalysed by carboxymethylenebutenolidase: cmbl (117399330).
* cis-4-Carboxymethylenebut-2-en-4-olide <=> 2-Maleylacetate. cis-4-Carboxymethylenebut-2-en-4-olide + H2O <=> 2-Maleylacetate (R03893, EC 3.1.1.45). Catalysed by carboxymethylenebutenolidase: cmbl.
* Chloroacetaldehyde <=> Chloroacetic acid. Chloroacetaldehyde + NAD+ + H2O <=> Chloroacetic acid + NADH + H+ (R05286, EC 1.2.1.3). Catalysed by aldehyde dehydrogenase (NAD+): 117428087, 117428090, 117429553, 117429555, 117430942, 117973363.
* trans-3-Chloro-2-propene-1-ol <=> trans-3-Chloroallyl aldehyde. trans-3-Chloro-2-propene-1-ol + NAD+ <=> trans-3-Chloroallyl aldehyde + NADH + H+ (R05233, EC 1.1.1.1). Catalysed by S-(hydroxymethyl)glutathione dehydrogenase / alcohol dehydrogenase: 117408703, 117420552, 117420553, 117420700, 117420756, 117421376, 117962758, 117972433.
* trans-3-Chloroallyl aldehyde <=> trans-3-Chloroacrylic acid. trans-3-Chloroallyl aldehyde + H2O <=> trans-3-Chloroacrylic acid + 2 H+ (R05237, EC 1.2.1.3). Catalysed by aldehyde dehydrogenase (NAD+): 117428087, 117428090, 117429553, 117429555, 117430942, 117973363.
* cis-3-Chloro-2-propene-1-ol <=> cis-3-Chloroallyl aldehyde. cis-3-Chloro-2-propene-1-ol + NAD+ <=> cis-3-Chloroallyl aldehyde + NADH + H+ (R05234, EC 1.1.1.1). Catalysed by S-(hydroxymethyl)glutathione dehydrogenase / alcohol dehydrogenase: 117408703, 117420552, 117420553, 117420700, 117420756, 117421376, 117962758, 117972433.
* cis-3-Chloroallyl aldehyde <=> cis-3-Chloroacrylic acid. cis-3-Chloroallyl aldehyde + H2O <=> cis-3-Chloroacrylic acid + 2 H+ (R05238, EC 1.2.1.3). Catalysed by aldehyde dehydrogenase (NAD+): 117428087, 117428090, 117429553, 117429555, 117430942, 117973363.
* Phenylacetaldehyde <=> Phenylacetic acid. Phenylacetaldehyde + NAD+ + H2O <=> Phenylacetic acid + NADH + H+ (R02536, EC 1.2.1.5). Catalysed by aldehyde dehydrogenase (NAD(P)+): aldh3b1, 117427066, 117427609.
* Phenylacetaldehyde <=> Phenylacetic acid. Phenylacetaldehyde + NADP+ + H2O <=> Phenylacetic acid + NADPH + H+ (R02537, EC 1.2.1.5). Catalysed by aldehyde dehydrogenase (NAD(P)+): aldh3b1, 117427066, 117427609.
* cis-2-Chloro-4-carboxymethylenebut-2-en-1,4-olide <=> 2-Chloromaleylacetate. cis-2-Chloro-4-carboxymethylenebut-2-en-1,4-olide + H2O <=> 2-Chloromaleylacetate (R05511, EC 3.1.1.45). Catalysed by carboxymethylenebutenolidase: cmbl.
* trans-4-Carboxymethylenebut-2-en-4-olide <=> 2-Maleylacetate. trans-4-Carboxymethylenebut-2-en-4-olide + H2O <=> 2-Maleylacetate (R06838, EC 3.1.1.45). Catalysed by carboxymethylenebutenolidase: cmbl.
* 2,5-Dichloro-carboxymethylenebut-2-en-4-olide <=> 2,5-Dichloro-4-oxohex-2-enedioate. 2,5-Dichloro-carboxymethylenebut-2-en-4-olide + H2O <=> 2,5-Dichloro-4-oxohex-2-enedioate (R06835, EC 3.1.1.45). Catalysed by carboxymethylenebutenolidase: cmbl.
* 1-Hydroxymethylnaphthalene <=> 1-Naphthaldehyde. 1-Hydroxymethylnaphthalene + NAD+ <=> 1-Naphthaldehyde + NADH + H+ (R06917, EC 1.1.1.1). Catalysed by S-(hydroxymethyl)glutathione dehydrogenase / alcohol dehydrogenase: 117408703, 117420552, 117420553, 117420700, 117420756, 117421376, 117962758, 117972433.
* (2-Naphthyl)methanol <=> 2-Naphthaldehyde. (2-Naphthyl)methanol + NAD+ <=> 2-Naphthaldehyde + NADH + H+ (R06927, EC 1.1.1.1). Catalysed by S-(hydroxymethyl)glutathione dehydrogenase / alcohol dehydrogenase: 117408703, 117420552, 117420553, 117420700, 117420756, 117421376, 117962758, 117972433.
* 2,4-Diamino-6-nitrotoluene <=> 4-Acetamido-2-amino-6-nitrotoluene. 2,4-Diamino-6-nitrotoluene + Acetyl-CoA <=> 4-Acetamido-2-amino-6-nitrotoluene + CoA (R08036, EC 2.3.1.5). Catalysed by arylamine N-acetyltransferase: 117424387, 117425908, 117425909.
* Citronellyl-CoA <=> Geranoyl-CoA. Citronellyl-CoA + Acceptor <=> Geranoyl-CoA + Reduced acceptor (R08089, EC 1.3.99.-). Catalysed by citronellyl-CoA dehydrogenase: zgc:85777 (117435301).
* 5-Fluoromuconolactone <=> 2-Maleylacetate. 5-Fluoromuconolactone + H2O <=> 2-Maleylacetate + Hydrofluoric acid (R08120, EC 3.1.1.45). Catalysed by carboxymethylenebutenolidase: cmbl.
* 4-Fluoromuconolactone <=> 2-Maleylacetate. 4-Fluoromuconolactone + H2O <=> 2-Maleylacetate + Hydrofluoric acid (R08121, EC 3.1.1.45). Catalysed by carboxymethylenebutenolidase: cmbl.
* L-Fuconate <=> 2-Dehydro-3-deoxy-L-fuconate. L-Fuconate <=> 2-Dehydro-3-deoxy-L-fuconate + H2O (R03688, EC 4.2.1.68). Catalysed by L-fuconate dehydratase: enosf1 (117394525).
* 2,3,5-Trichlorodienelactone <=> 2,3,5-Trichloromaleylacetate. 2,3,5-Trichlorodienelactone + H2O <=> 2,3,5-Trichloromaleylacetate (R09136, EC 3.1.1.45). Catalysed by carboxymethylenebutenolidase: cmbl.
* 3-Chloro-2-methyldienelactone <=> 3-Chloro-2-methylmaleylacetate. 3-Chloro-2-methyldienelactone + H2O <=> 3-Chloro-2-methylmaleylacetate (R09220, EC 3.1.1.45). Catalysed by carboxymethylenebutenolidase: cmbl.
* 2-Chloro-5-methyl-cis-dienelactone <=> 2-Chloro-5-methylmaleylacetate. 2-Chloro-5-methyl-cis-dienelactone + H2O <=> 2-Chloro-5-methylmaleylacetate (R09222, EC 3.1.1.45). Catalysed by carboxymethylenebutenolidase: cmbl.

[Other genes on the map]
* amacr (117420840): alpha-methylacyl-CoA racemase isoform X2 [K01796; EC 5.1.99.4]
* fuom (117418081): fucose mutarotase [K02431; EC 5.1.3.29]

The pathway described above: Microbial metabolism in diverse environments - Acipenser ruthenus (sterlet)
KEGG pathway arut01120

[Modules complete in this genome]
* Pentose phosphate pathway (Pentose phosphate cycle) (M00004)
* Pentose phosphate pathway, oxidative phase, glucose-6P => ribulose-5P (M00006)
* Pentose phosphate pathway, non-oxidative phase, fructose-6P => ribose-5P (M00007)
